BPE_RA8 (Devlin-Moyer/macaw): ADP-L-glycero-beta-D-manno-heptose biosynthesis
Organism: an organism or community that the file does not name
5 reactions and 5 genes.

1. D-sedoheptulose 7-phosphate isomerase (RXN0-4301), EC 5.3.1.28
   Sedoheptulose7-phosphate => D-glycero-D-manno-heptose 7-phosphate  (system)
   Genes: BP0388

2. heptose 7-phosphate kinase (RXN0-4341), EC 2.7.1.167
   ATP + D-glycero-D-manno-heptose 7-phosphate => ADP + D-glycero-beta-D-manno-heptose 1,7-bisphosphate + H+  (system)
   Genes: BP0954 or BP3602

3. D-glycero-beta-D-manno-heptose-1,7-bisphosphate 7-phosphatase (RXN0-4361), EC 3.1.3.82
   D-glycero-beta-D-manno-heptose 1,7-bisphosphate + H2O => D-glycero-beta-D-manno-heptose 1-phosphate + phosphate  (system)
   Genes: BP0035

4. heptose 1-phosphate adenyltransferase (RXN0-4342), EC 2.7.7.70
   ATP + D-glycero-beta-D-manno-heptose 1-phosphate + H+ => ADP-D-glycero-beta-D-manno-heptose + diphosphate  (system)
   Genes: BP0954 or BP3602

5. ADP-L-glycero-D-mannoheptose 6-epimerase (5.1.3.20-RXN), EC 5.1.3.20
   ADP-D-glycero-beta-D-manno-heptose => ADP-L-glycero-beta-D-manno-heptose  (system)
   Genes: BP0955

Genes: BP0954, BP3602, BP0955, BP0035, BP0388